Biosynthesis of cofactors - Candidatus Thioglobus sp. NP1
KEGG pathway thin01240
Organism: Candidatus Thioglobus sp. NP1 (Prokaryotes > Bacteria > other Gammaproteobacteria > Thioglobus)
Derived from the reference map by orthology, which does not show that the pathway is active here.
Class: Pathway map

[Heme biosynthesis, plants and bacteria, glutamate => heme (module M00121, complete in this genome)]
1. L-Glutamate => L-Glutamyl-tRNA(Glu). tRNA(Glu) + L-Glutamate + ATP <=> L-Glutamyl-tRNA(Glu) + Diphosphate + AMP (R05578, EC 6.1.1.17). Catalysed by glutamyl-tRNA synthetase: CRN91_06465.
2. L-Glutamyl-tRNA(Glu) => (S)-4-Amino-5-oxopentanoate. L-Glutamyl-tRNA(Glu) + NADPH + H+ <=> (S)-4-Amino-5-oxopentanoate + tRNA(Glu) + NADP+ (R04109, EC 1.2.1.70). Catalysed by glutamyl-tRNA reductase: CRN91_07425.
3. (S)-4-Amino-5-oxopentanoate => 5-Aminolevulinate. 5-Aminolevulinate <=> (S)-4-Amino-5-oxopentanoate (R02272, EC 5.4.3.8). Catalysed by glutamate-1-semialdehyde 2,1-aminomutase: CRN91_00685, hemL (CRN91_08365).
4. 5-Aminolevulinate => Porphobilinogen. 2 5-Aminolevulinate <=> Porphobilinogen + 2 H2O (R00036, EC 4.2.1.24). Catalysed by porphobilinogen synthase: CRN91_07120.
5. Porphobilinogen => Hydroxymethylbilane. 4 Porphobilinogen + H2O <=> Hydroxymethylbilane + 4 Ammonia (R00084, EC 2.5.1.61). Catalysed by hydroxymethylbilane synthase: CRN91_07725.
6. Hydroxymethylbilane => Uroporphyrinogen III. Hydroxymethylbilane <=> Uroporphyrinogen III + H2O (R03165, EC 4.2.1.75). Catalysed by uroporphyrinogen-III synthase: CRN91_03595.
7. Uroporphyrinogen III => Coproporphyrinogen III. Uroporphyrinogen III <=> Coproporphyrinogen III + 4 CO2 (R03197, EC 4.1.1.37). Catalysed by uroporphyrinogen decarboxylase: CRN91_02235.
8. Coproporphyrinogen III => Protoporphyrinogen IX. Coproporphyrinogen III + Oxygen <=> Protoporphyrinogen IX + 2 CO2 + 2 H2O (R03220, EC 1.3.3.3). Catalysed by coproporphyrinogen III oxidase: CRN91_06300.
9. Protoporphyrinogen IX => Protoporphyrin. Protoporphyrinogen IX + 3 Acceptor <=> Protoporphyrin + 3 Reduced acceptor (R12605, EC 1.3.99.-). Catalysed by protoporphyrinogen IX oxidase: CRN91_07710.
10. Protoporphyrin => Heme. Protoporphyrin + Fe2+ <=> Heme + 2 H+ (R00310, EC 4.98.1.1). Catalysed by protoporphyrin/coproporphyrin ferrochelatase: CRN91_05445.

[Pimeloyl-ACP biosynthesis, BioC-BioH pathway, malonyl-ACP => pimeloyl-ACP (module M00572, complete in this genome)]
1. Malonyl-[acyl-carrier protein] => Malonyl-[acp] methyl ester. S-Adenosyl-L-methionine + Malonyl-[acyl-carrier protein] <=> S-Adenosyl-L-homocysteine + Malonyl-[acp] methyl ester (R09543, EC 2.1.1.197). Catalysed by malonyl-CoA O-methyltransferase: bioC (CRN91_08110).
2. Malonyl-[acp] methyl ester => 3-Ketoglutaryl-[acp] methyl ester. Malonyl-[acp] methyl ester + Malonyl-[acyl-carrier protein] <=> 3-Ketoglutaryl-[acp] methyl ester + CO2 + Acyl-carrier protein (R10115, EC 2.3.1.179, 2.3.1.41). Catalysed by 3-oxoacyl-[acyl-carrier-protein] synthase I: CRN91_02385; 3-oxoacyl-[acyl-carrier-protein] synthase II: fabF (CRN91_06145).
3. 3-Ketoglutaryl-[acp] methyl ester => 3-Hydroxyglutaryl-[acp] methyl ester. 3-Ketoglutaryl-[acp] methyl ester + NADPH + H+ <=> 3-Hydroxyglutaryl-[acp] methyl ester + NADP+ (R10116, EC 1.1.1.100). Catalysed by 3-oxoacyl-[acyl-carrier protein] reductase: fabG (CRN91_03015).
4. 3-Hydroxyglutaryl-[acp] methyl ester => Enoylglutaryl-[acp] methyl ester. 3-Hydroxyglutaryl-[acp] methyl ester <=> Enoylglutaryl-[acp] methyl ester + H2O (R10117, EC 4.2.1.59). Catalysed by 3-hydroxyacyl-[acyl-carrier-protein] dehydratase: fabZ (CRN91_06095).
5. Enoylglutaryl-[acp] methyl ester => Glutaryl-[acp] methyl ester. Enoylglutaryl-[acp] methyl ester + NADPH + H+ <=> Glutaryl-[acp] methyl ester + NADP+ (R10118, EC 1.3.1.10). Catalysed by enoyl-[acyl-carrier protein] reductase I: CRN91_04530.
6. Glutaryl-[acp] methyl ester => 3-Ketopimeloyl-[acp] methyl ester. Glutaryl-[acp] methyl ester + Malonyl-[acyl-carrier protein] <=> 3-Ketopimeloyl-[acp] methyl ester + CO2 + Acyl-carrier protein (R10119, EC 2.3.1.179, 2.3.1.41). Catalysed by 3-oxoacyl-[acyl-carrier-protein] synthase I: CRN91_02385; 3-oxoacyl-[acyl-carrier-protein] synthase II: fabF.
7. 3-Ketopimeloyl-[acp] methyl ester => 3-Hydroxypimeloyl-[acp] methyl ester. 3-Ketopimeloyl-[acp] methyl ester + NADPH + H+ <=> 3-Hydroxypimeloyl-[acp] methyl ester + NADP+ (R10120, EC 1.1.1.100). Catalysed by 3-oxoacyl-[acyl-carrier protein] reductase: fabG.
8. 3-Hydroxypimeloyl-[acp] methyl ester => Enoylpimeloyl-[acp] methyl ester. 3-Hydroxypimeloyl-[acp] methyl ester <=> Enoylpimeloyl-[acp] methyl ester + H2O (R10121, EC 4.2.1.59). Catalysed by 3-hydroxyacyl-[acyl-carrier-protein] dehydratase: fabZ.
9. Enoylpimeloyl-[acp] methyl ester => Pimeloyl-[acyl-carrier protein] methyl ester. Enoylpimeloyl-[acp] methyl ester + NADPH + H+ <=> Pimeloyl-[acyl-carrier protein] methyl ester + NADP+ (R10122, EC 1.3.1.10). Catalysed by enoyl-[acyl-carrier protein] reductase I: CRN91_04530.
10. Pimeloyl-[acyl-carrier protein] methyl ester => Pimeloyl-[acyl-carrier protein]. Pimeloyl-[acyl-carrier protein] methyl ester + H2O <=> Pimeloyl-[acyl-carrier protein] + Methanol (R09725, EC 3.1.1.85). Catalysed by pimeloyl-[acyl-carrier protein] methyl ester esterase: CRN91_03680.

[Pyrimidine ribonucleotide biosynthesis, UMP => UDP/UTP,CDP/CTP (module M00052, complete in this genome)]
1. UMP <=> UDP. ATP + UMP <=> ADP + UDP (R00158, EC 2.7.4.22). Catalysed by uridylate kinase: CRN91_08080.
2. UDP <=> UTP. ATP + UDP <=> ADP + UTP (R00156, EC 2.7.4.6). Catalysed by nucleoside-diphosphate kinase: CRN91_07275.
3. UTP => CTP. ATP + UTP + Ammonia <=> ADP + Orthophosphate + CTP (R00571, EC 6.3.4.2). Catalysed by CTP synthase: pyrG (CRN91_04315). Alternatively: ATP + UTP + L-Glutamine + H2O <=> ADP + Orthophosphate + CTP + L-Glutamate (R00573, EC 6.3.4.2). Catalysed by CTP synthase: pyrG.
4. CTP <=> CDP. ATP + CDP <=> ADP + CTP (R00570, EC 2.7.4.6). Catalysed by nucleoside-diphosphate kinase: CRN91_07275.

[NAD biosynthesis, aspartate => quinolinate => NAD (module M00115, complete in this genome)]
1. L-Aspartate => Iminoaspartate. L-Aspartate + Oxygen <=> Iminoaspartate + Hydrogen peroxide (R00481, EC 1.4.3.16). Catalysed by L-aspartate oxidase: CRN91_02675.
2. Iminoaspartate => Quinolinate. Quinolinate + 2 H2O + Orthophosphate <=> Iminoaspartate + Glycerone phosphate (R04292, EC 2.5.1.72). Catalysed by quinolinate synthase: CRN91_07215.
3. Quinolinate => Nicotinate D-ribonucleotide. Nicotinate D-ribonucleotide + Diphosphate + CO2 <=> Quinolinate + 5-Phospho-alpha-D-ribose 1-diphosphate (R03348, EC 2.4.2.19). Catalysed by nicotinate-nucleotide pyrophosphorylase (carboxylating): nadC (CRN91_00650).
4. Nicotinate D-ribonucleotide => Deamino-NAD+. ATP + Nicotinate D-ribonucleotide <=> Diphosphate + Deamino-NAD+ (R03005, EC 2.7.7.18). Catalysed by nicotinate-nucleotide adenylyltransferase: nadD (CRN91_03915).
5. Deamino-NAD+ => NAD+. ATP + Deamino-NAD+ + L-Glutamine + H2O <=> AMP + Diphosphate + NAD+ + L-Glutamate (R00257, EC 6.3.5.1). Catalysed by NAD+ synthase (glutamine-hydrolysing): CRN91_05955.

[Coenzyme A biosynthesis, pantothenate => CoA (module M00120, complete in this genome)]
1. Pantothenate => D-4'-Phosphopantothenate. ATP + Pantothenate <=> ADP + D-4'-Phosphopantothenate (R03018, EC 2.7.1.33). Catalysed by type III pantothenate kinase: CRN91_04045.
2. D-4'-Phosphopantothenate => (R)-4'-Phosphopantothenoyl-L-cysteine. CTP + D-4'-Phosphopantothenate + L-Cysteine <=> CMP + Diphosphate + (R)-4'-Phosphopantothenoyl-L-cysteine (R04231, EC 6.3.2.5). Catalysed by phosphopantothenoylcysteine decarboxylase / phosphopantothenate---cysteine ligase: coaBC (CRN91_07825).
3. (R)-4'-Phosphopantothenoyl-L-cysteine => Pantetheine 4'-phosphate. (R)-4'-Phosphopantothenoyl-L-cysteine <=> Pantetheine 4'-phosphate + CO2 (R03269, EC 4.1.1.36). Catalysed by phosphopantothenoylcysteine decarboxylase / phosphopantothenate---cysteine ligase: coaBC.
4. Pantetheine 4'-phosphate => Dephospho-CoA. ATP + Pantetheine 4'-phosphate <=> Diphosphate + Dephospho-CoA (R03035, EC 2.7.7.3). Catalysed by pantetheine-phosphate adenylyltransferase: CRN91_04130.
5. Dephospho-CoA => CoA. ATP + Dephospho-CoA <=> ADP + CoA (R00130, EC 2.7.1.24). Catalysed by dephospho-CoA kinase: CRN91_01755.

[Biotin biosynthesis, pimeloyl-ACP/CoA => biotin (module M00123, complete in this genome)]
1. Pimeloyl-[acyl-carrier protein] => 8-Amino-7-oxononanoate. Pimeloyl-[acyl-carrier protein] + L-Alanine <=> 8-Amino-7-oxononanoate + Acyl-carrier protein + CO2 (R10124, EC 2.3.1.47). Catalysed by 8-amino-7-oxononanoate synthase: CRN91_03685.
2. New starting compound: Pimeloyl-CoA => 8-Amino-7-oxononanoate. Pimeloyl-CoA + L-Alanine <=> 8-Amino-7-oxononanoate + CoA + CO2 (R03210, EC 2.3.1.47). Catalysed by 8-amino-7-oxononanoate synthase: CRN91_03685.
3. 8-Amino-7-oxononanoate => 7,8-Diaminononanoate. S-Adenosyl-L-methionine + 8-Amino-7-oxononanoate <=> S-Adenosyl-4-methylthio-2-oxobutanoate + 7,8-Diaminononanoate (R03231, EC 2.6.1.62). Catalysed by adenosylmethionine---8-amino-7-oxononanoate aminotransferase: bioA (CRN91_00575).
4. 7,8-Diaminononanoate => Dethiobiotin. ATP + 7,8-Diaminononanoate + CO2 <=> ADP + Orthophosphate + Dethiobiotin (R03182, EC 6.3.3.3). Catalysed by dethiobiotin synthetase: bioD (CRN91_01410).
5. Dethiobiotin => Biotin. Dethiobiotin + Sulfur donor + 2 S-Adenosyl-L-methionine + 2 e- + 2 H+ <=> Biotin + 2 L-Methionine + 2 5'-Deoxyadenosine (R01078, EC 2.8.1.6). Catalysed by biotin synthase: bioB (CRN91_06290).

[Molybdenum cofactor biosynthesis, GTP => molybdenum cofactor (module M00880, complete in this genome)]
1. GTP => (8S)-3',8-Cyclo-7,8-dihydroguanosine 5'-triphosphate. GTP + S-Adenosyl-L-methionine + Reduced acceptor <=> (8S)-3',8-Cyclo-7,8-dihydroguanosine 5'-triphosphate + 5'-Deoxyadenosine + L-Methionine + Acceptor (R09394, EC 4.1.99.22). Catalysed by GTP 3',8-cyclase: moaA (CRN91_04245).
2. (8S)-3',8-Cyclo-7,8-dihydroguanosine 5'-triphosphate => Precursor Z. (8S)-3',8-Cyclo-7,8-dihydroguanosine 5'-triphosphate + H2O <=> Precursor Z + Diphosphate (R11372, EC 4.6.1.17). Catalysed by cyclic pyranopterin monophosphate synthase: moaC (CRN91_04250).
3. Precursor Z => Molybdopterin. Precursor Z + 2 Thiocarboxy-[sulfur-carrier protein] <=> Molybdopterin + 2 Sulfur-carrier protein (R09395, EC 2.8.1.12). Catalysed by molybdopterin synthase catalytic subunit: CRN91_04265.
4. Molybdopterin => Adenylated molybdopterin. ATP + Molybdopterin <=> Diphosphate + Adenylated molybdopterin (R09726, EC 2.7.7.75). Catalysed by molybdopterin adenylyltransferase: CRN91_04235.
5. Adenylated molybdopterin => Molybdoenzyme molybdenum cofactor. Adenylated molybdopterin + Molybdate <=> Molybdoenzyme molybdenum cofactor + AMP + H2O (R09735, EC 2.10.1.1). Catalysed by molybdopterin molybdotransferase: CRN91_04255.

[Adenine ribonucleotide biosynthesis, IMP => ADP,ATP (module M00049, complete in this genome)]
1. IMP => N6-(1,2-Dicarboxyethyl)-AMP. GTP + IMP + L-Aspartate <=> GDP + Orthophosphate + N6-(1,2-Dicarboxyethyl)-AMP (R01135, EC 6.3.4.4). Catalysed by adenylosuccinate synthase: CRN91_06365.
2. N6-(1,2-Dicarboxyethyl)-AMP => AMP. N6-(1,2-Dicarboxyethyl)-AMP <=> Fumarate + AMP (R01083, EC 4.3.2.2). Catalysed by adenylosuccinate lyase: CRN91_02535.
3. AMP => ADP. ATP + AMP <=> 2 ADP (R00127, EC 2.7.4.3). Catalysed by adenylate kinase: CRN91_00730.
4. ADP => ATP. ATP + NDP <=> ADP + Nucleoside triphosphate (R00331, EC 2.7.4.6). Catalysed by nucleoside-diphosphate kinase: CRN91_07275.

[C1-unit interconversion, prokaryotes (module M00140, complete in this genome)]
1. Tetrahydrofolate => 5,10-Methylenetetrahydrofolate. 5,10-Methylenetetrahydrofolate + Glycine + H2O <=> Tetrahydrofolate + L-Serine (R00945, EC 2.1.2.1). Catalysed by glycine hydroxymethyltransferase: glyA (CRN91_05790).
2. 5,10-Methylenetetrahydrofolate <=> 5,10-Methenyltetrahydrofolate. 5,10-Methylenetetrahydrofolate + NADP+ <=> 5,10-Methenyltetrahydrofolate + NADPH (R01220, EC 1.5.1.5). Catalysed by methylenetetrahydrofolate dehydrogenase (NADP+) / methenyltetrahydrofolate cyclohydrolase: CRN91_03655.
3. 5,10-Methenyltetrahydrofolate <=> 10-Formyltetrahydrofolate. 5,10-Methenyltetrahydrofolate + H2O <=> 10-Formyltetrahydrofolate + H+ (R01655, EC 3.5.4.9). Catalysed by methylenetetrahydrofolate dehydrogenase (NADP+) / methenyltetrahydrofolate cyclohydrolase: CRN91_03655.
4. 10-Formyltetrahydrofolate => Tetrahydrofolate. Tetrahydrofolate + Formate + ATP <=> ADP + Orthophosphate + 10-Formyltetrahydrofolate (R00943, EC 6.3.4.3). Catalysed by formate--tetrahydrofolate ligase: CRN91_02070.

[Lipoic acid biosynthesis, plants and bacteria, octanoyl-ACP => dihydrolipoyl-E2/H (module M00881, complete in this genome)]
1. Octanoyl-[acp] => [Lipoyl-carrier protein E2]-N6-octanoyl-L-lysine. Octanoyl-[acp] + Lipoyl-carrier protein E2 <=> [Lipoyl-carrier protein E2]-N6-octanoyl-L-lysine + Acyl-carrier protein (R12427, EC 2.3.1.181). Catalysed by lipoyl(octanoyl) transferase: CRN91_06035.
2. [Lipoyl-carrier protein E2]-N6-octanoyl-L-lysine => Enzyme N6-(dihydrolipoyl)lysine. [Lipoyl-carrier protein E2]-N6-octanoyl-L-lysine + [Fe-S] cluster scaffold protein carrying a [4Fe-4S]2+ cluster + 2 S-Adenosyl-L-methionine + 2 Reduced [2Fe-2S] ferredoxin + 8 H+ <=> Enzyme N6-(dihydrolipoyl)lysine + [Fe-S] cluster scaffold protein + 2 Hydrogen sulfide + 4 Fe2+ + 2 L-Methionine + 2 5'-Deoxyadenosine + 2 Oxidized [2Fe-2S] ferredoxin (R12423, EC 2.8.1.8). Catalysed by lipoyl synthase: lipA (CRN91_06040).
3. From the substrate of step 1: Octanoyl-[acp] => [Glycine cleavage system H]-N6-octanoyl-L-lysine. Octanoyl-[acp] + Glycine cleavage system H <=> [Glycine cleavage system H]-N6-octanoyl-L-lysine + Acyl-carrier protein (R12428, EC 2.3.1.181). Catalysed by lipoyl(octanoyl) transferase: CRN91_06035.
4. [Glycine cleavage system H]-N6-octanoyl-L-lysine => Dihydrolipoylprotein. [Glycine cleavage system H]-N6-octanoyl-L-lysine + [Fe-S] cluster scaffold protein carrying a [4Fe-4S]2+ cluster + 2 S-Adenosyl-L-methionine + 2 Reduced [2Fe-2S] ferredoxin + 8 H+ <=> Dihydrolipoylprotein + [Fe-S] cluster scaffold protein + 2 Hydrogen sulfide + 4 Fe2+ + 2 L-Methionine + 2 5'-Deoxyadenosine + 2 Oxidized [2Fe-2S] ferredoxin (R12424, EC 2.8.1.8). Catalysed by lipoyl synthase: lipA.

[Glutathione biosynthesis, glutamate => glutathione (module M00118, complete in this genome)]
1. L-Glutamate => gamma-L-Glutamyl-L-cysteine. ATP + L-Glutamate + L-Cysteine <=> ADP + Orthophosphate + gamma-L-Glutamyl-L-cysteine (R00894, EC 6.3.2.2). Catalysed by glutamate---cysteine ligase: CRN91_02315.
2. gamma-L-Glutamyl-L-cysteine => Glutathione. ATP + gamma-L-Glutamyl-L-cysteine + Glycine <=> ADP + Orthophosphate + Glutathione (R00497, EC 6.3.2.3). Catalysed by glutathione synthase: CRN91_01680.

[Riboflavin biosynthesis, plants and bacteria, GTP => riboflavin/FMN/FAD (module M00125, partly present)]
1. GTP => 2,5-Diamino-6-(5-phospho-D-ribosylamino)pyrimidin-4(3H)-one. GTP + 4 H2O <=> Formate + 2,5-Diamino-6-(5-phospho-D-ribosylamino)pyrimidin-4(3H)-one + 2 Orthophosphate (R00425, EC 3.5.4.25). Catalysed by 3,4-dihydroxy 2-butanone 4-phosphate synthase / GTP cyclohydrolase II: ribB (CRN91_06265).
2. 2,5-Diamino-6-(5-phospho-D-ribosylamino)pyrimidin-4(3H)-one => 5-Amino-6-(5'-phosphoribosylamino)uracil. 2,5-Diamino-6-(5-phospho-D-ribosylamino)pyrimidin-4(3H)-one + H2O <=> 5-Amino-6-(5'-phosphoribosylamino)uracil + Ammonia (R03459, EC 3.5.4.26). Catalysed by diaminohydroxyphosphoribosylaminopyrimidine deaminase / 5-amino-6-(5-phosphoribosylamino)uracil reductase: ribD (CRN91_07820).
3. 5-Amino-6-(5'-phosphoribosylamino)uracil => 5-Amino-6-(5'-phospho-D-ribitylamino)uracil. 5-Amino-6-(5'-phospho-D-ribitylamino)uracil + NADP+ <=> 5-Amino-6-(5'-phosphoribosylamino)uracil + NADPH + H+ (R03458, EC 1.1.1.193). Catalysed by diaminohydroxyphosphoribosylaminopyrimidine deaminase / 5-amino-6-(5-phosphoribosylamino)uracil reductase: ribD.
4. 5-Amino-6-(5'-phospho-D-ribitylamino)uracil => 5-Amino-6-(1-D-ribitylamino)uracil. Reaction R07280. No gene is listed for this step.
5. New starting compound: D-Ribulose 5-phosphate => L-3,4-Dihydroxybutan-2-one 4-phosphate. D-Ribulose 5-phosphate <=> L-3,4-Dihydroxybutan-2-one 4-phosphate + Formate (R07281, EC 4.1.99.12). Catalysed by 3,4-dihydroxy 2-butanone 4-phosphate synthase / GTP cyclohydrolase II: ribB.
6. 5-Amino-6-(1-D-ribitylamino)uracil + L-3,4-Dihydroxybutan-2-one 4-phosphate => 6,7-Dimethyl-8-(D-ribityl)lumazine. 5-Amino-6-(1-D-ribitylamino)uracil + L-3,4-Dihydroxybutan-2-one 4-phosphate <=> 6,7-Dimethyl-8-(D-ribityl)lumazine + 2 H2O + Orthophosphate (R04457, EC 2.5.1.78). Catalysed by 6,7-dimethyl-8-ribityllumazine synthase: CRN91_06260.
7. 6,7-Dimethyl-8-(D-ribityl)lumazine => Riboflavin. 2 6,7-Dimethyl-8-(D-ribityl)lumazine <=> Riboflavin + 5-Amino-6-(1-D-ribitylamino)uracil (R00066, EC 2.5.1.9). Catalysed by riboflavin synthase: CRN91_06270.
8. Riboflavin => FMN. ATP + Riboflavin <=> ADP + FMN (R00549, EC 2.7.1.26). Catalysed by riboflavin kinase / FMN adenylyltransferase: CRN91_01455.
9. FMN => FAD. ATP + FMN <=> Diphosphate + FAD (R00161, EC 2.7.7.2). Catalysed by riboflavin kinase / FMN adenylyltransferase: CRN91_01455.

[Tetrahydrofolate biosynthesis, mediated by ribA and trpF, GTP => THF (module M00840, partly present)]
1. GTP => 2,5-Diamino-6-(5-phospho-D-ribosylamino)pyrimidin-4(3H)-one. Reaction R00425 (ribB), as in step 1 of module M00125.
2. 2,5-Diamino-6-(5-phospho-D-ribosylamino)pyrimidin-4(3H)-one => Dihydroneopterin phosphate. Reaction R11072. No gene is listed for this step.
3. Dihydroneopterin phosphate => 7,8-Dihydroneopterin. Reaction R04621. No gene is listed for this step.
4. 7,8-Dihydroneopterin => 6-(Hydroxymethyl)-7,8-dihydropterin. 7,8-Dihydroneopterin <=> Glycolaldehyde + 6-(Hydroxymethyl)-7,8-dihydropterin (R03504, EC 4.1.2.25). Catalysed by 7,8-dihydroneopterin aldolase/epimerase/oxygenase: folB (CRN91_02790).
5. 6-(Hydroxymethyl)-7,8-dihydropterin => 6-Hydroxymethyl-7,8-dihydropterin diphosphate. ATP + 6-(Hydroxymethyl)-7,8-dihydropterin <=> AMP + 6-Hydroxymethyl-7,8-dihydropterin diphosphate (R03503, EC 2.7.6.3). Catalysed by 2-amino-4-hydroxy-6-hydroxymethyldihydropteridine diphosphokinase: folK (CRN91_02795), folK (CRN91_07095).
6. From the product of step 4: 6-(Hydroxymethyl)-7,8-dihydropterin => Dihydropteroate. 6-(Hydroxymethyl)-7,8-dihydropterin + 4-Aminobenzoate <=> Dihydropteroate + H2O (R03066, EC 2.5.1.15). Catalysed by dihydropteroate synthase: folP (CRN91_00365).
7. From the product of step 5: 6-Hydroxymethyl-7,8-dihydropterin diphosphate => Dihydropteroate. 6-Hydroxymethyl-7,8-dihydropterin diphosphate + 4-Aminobenzoate <=> Diphosphate + Dihydropteroate (R03067, EC 2.5.1.15). Catalysed by dihydropteroate synthase: folP.
8. Dihydropteroate => Dihydrofolate. ATP + Dihydropteroate + L-Glutamate <=> ADP + Orthophosphate + Dihydrofolate (R02237, EC 6.3.2.12, 6.3.2.17). Catalysed by dihydrofolate synthase / folylpolyglutamate synthase: CRN91_02410.
9. Dihydrofolate <=> Tetrahydrofolate. Tetrahydrofolate + NAD+ <=> Dihydrofolate + NADH + H+ (R00936, EC 1.5.1.3). Catalysed by dihydrofolate reductase: CRN91_02285. Alternatively: Tetrahydrofolate + NADP+ <=> Dihydrofolate + NADPH + H+ (R00939, EC 1.5.1.3). Catalysed by dihydrofolate reductase: CRN91_02285.

[De novo pyrimidine biosynthesis, glutamine (+ PRPP) => UMP (module M00051, partly present)]
1. L-Glutamine => Carbamoyl phosphate. 2 ATP + L-Glutamine + HCO3- + H2O <=> 2 ADP + Orthophosphate + L-Glutamate + Carbamoyl phosphate (R00575, EC 6.3.5.5). Catalysed by carbamoyl-phosphate synthase large subunit: carB (CRN91_03535); carbamoyl-phosphate synthase small subunit: CRN91_03530.
2. Carbamoyl phosphate => N-Carbamoyl-L-aspartate. Carbamoyl phosphate + L-Aspartate <=> Orthophosphate + N-Carbamoyl-L-aspartate (R01397, EC 2.1.3.2). Catalysed by aspartate carbamoyltransferase catalytic subunit: pyrB (CRN91_01655).
3. N-Carbamoyl-L-aspartate => (S)-Dihydroorotate. (S)-Dihydroorotate + H2O <=> N-Carbamoyl-L-aspartate (R01993, EC 3.5.2.3). Catalysed by dihydroorotase: CRN91_01450.
4. (S)-Dihydroorotate => Orotate. (S)-Dihydroorotate + NAD+ <=> Orotate + H+ + NADH (R01869, EC 1.3.1.14). Catalysed by dihydroorotate dehydrogenase electron transfer subunit: CRN91_08310; dihydroorotate dehydrogenase (NAD+) catalytic subunit: CRN91_01405.
5. Orotate + 5-Phospho-alpha-D-ribose 1-diphosphate => Orotidine 5'-phosphate. Orotidine 5'-phosphate + Diphosphate <=> Orotate + 5-Phospho-alpha-D-ribose 1-diphosphate (R01870, EC 2.4.2.10). Catalysed by orotate phosphoribosyltransferase: CRN91_02430.
6. Orotidine 5'-phosphate => UMP. Orotidine 5'-phosphate <=> UMP + CO2 (R00965, EC 4.1.1.23). Catalysed by orotidine-5'-phosphate decarboxylase: CRN91_06795.

[Ubiquinone biosynthesis, prokaryotes, chorismate (+ polyprenyl-PP) => ubiquinol (module M00117, partly present)]
1. Chorismate <=> 4-Hydroxybenzoate. 4-Hydroxybenzoate + Pyruvate <=> Chorismate (R01302, EC 4.1.3.40). Catalysed by chorismate lyase: CRN91_02920.
2. 4-Hydroxybenzoate + all-trans-Polyprenyl diphosphate => 4-Hydroxy-3-polyprenylbenzoate. all-trans-Polyprenyl diphosphate + 4-Hydroxybenzoate <=> 4-Hydroxy-3-polyprenylbenzoate + Diphosphate (R05000, EC 2.5.1.39). Catalysed by 4-hydroxybenzoate polyprenyltransferase: ubiA (CRN91_02145).
3. 4-Hydroxy-3-polyprenylbenzoate => 2-Polyprenylphenol. Reaction R04985. No gene is listed for this step.
4. 2-Polyprenylphenol => 2-Polyprenyl-6-hydroxyphenol. 2-Polyprenylphenol + NADPH + H+ + Oxygen <=> 2-Polyprenyl-6-hydroxyphenol + NADP+ + H2O (R08768, EC 1.14.13.240). Catalysed by 2-polyprenylphenol 6-hydroxylase: CRN91_02600.
5. 2-Polyprenyl-6-hydroxyphenol => 2-Polyprenyl-6-methoxyphenol. 2-Polyprenyl-6-hydroxyphenol + S-Adenosyl-L-methionine <=> 2-Polyprenyl-6-methoxyphenol + S-Adenosyl-L-homocysteine (R08769, EC 2.1.1.222). Catalysed by 2-polyprenyl-6-hydroxyphenyl methylase / 3-demethylubiquinone-9 3-methyltransferase: CRN91_04795.
6. 2-Polyprenyl-6-methoxyphenol => 2-Methoxy-6-all-trans-polyprenyl-1,4-benzoquinol. Reaction R12658. No gene is listed for this step.
7. 2-Methoxy-6-all-trans-polyprenyl-1,4-benzoquinol => 5-Methoxy-2-methyl-3-(all-trans-polyprenyl)benzene-1,4-diol. S-Adenosyl-L-methionine + 2-Methoxy-6-all-trans-polyprenyl-1,4-benzoquinol <=> S-Adenosyl-L-homocysteine + 5-Methoxy-2-methyl-3-(all-trans-polyprenyl)benzene-1,4-diol (R09737, EC 2.1.1.201). Catalysed by demethylmenaquinone methyltransferase / 2-methoxy-6-polyprenyl-1,4-benzoquinol methylase: CRN91_01215.
8. 5-Methoxy-2-methyl-3-(all-trans-polyprenyl)benzene-1,4-diol => 3-Demethylubiquinol. Reaction R12067. No gene is listed for this step.
9. 3-Demethylubiquinol => Ubiquinol. S-Adenosyl-L-methionine + 3-Demethylubiquinol <=> S-Adenosyl-L-homocysteine + Ubiquinol (R12657, EC 2.1.1.64). Catalysed by 2-polyprenyl-6-hydroxyphenyl methylase / 3-demethylubiquinone-9 3-methyltransferase: CRN91_04795.

[Pyridoxal phosphate biosynthesis, erythrose-4P => pyridoxal-P (module M00124, partly present)]
1. D-Erythrose 4-phosphate <=> 4-Phospho-D-erythronate. Reaction R01825. No gene is listed for this step.
2. 4-Phospho-D-erythronate <=> 2-Oxo-3-hydroxy-4-phosphobutanoate. 4-Phospho-D-erythronate + NAD+ <=> 2-Oxo-3-hydroxy-4-phosphobutanoate + NADH + H+ (R04210, EC 1.1.1.290). Catalysed by erythronate-4-phosphate dehydrogenase: CRN91_04285.
3. 2-Oxo-3-hydroxy-4-phosphobutanoate <=> O-Phospho-4-hydroxy-L-threonine. O-Phospho-4-hydroxy-L-threonine + 2-Oxoglutarate <=> 2-Oxo-3-hydroxy-4-phosphobutanoate + L-Glutamate (R05085, EC 2.6.1.52). Catalysed by phosphoserine aminotransferase: CRN91_06815.
4. O-Phospho-4-hydroxy-L-threonine => 2-Amino-3-oxo-4-phosphonooxybutyrate. O-Phospho-4-hydroxy-L-threonine + NAD+ <=> 2-Amino-3-oxo-4-phosphonooxybutyrate + NADH + H+ (R05681, EC 1.1.1.262). Catalysed by 4-hydroxythreonine-4-phosphate dehydrogenase: pdxA (CRN91_06050).
5. 2-Amino-3-oxo-4-phosphonooxybutyrate => 3-Amino-2-oxopropyl phosphate. 2-Amino-3-oxo-4-phosphonooxybutyrate <=> 3-Amino-2-oxopropyl phosphate + CO2 (R07406, EC 1.1.1.262). Catalysed by 4-hydroxythreonine-4-phosphate dehydrogenase: pdxA.
6. 3-Amino-2-oxopropyl phosphate => Pyridoxine phosphate. 3-Amino-2-oxopropyl phosphate + 1-Deoxy-D-xylulose 5-phosphate <=> Pyridoxine phosphate + Orthophosphate + 2 H2O (R05838, EC 2.6.99.2). Catalysed by pyridoxine 5-phosphate synthase: CRN91_05900.
7. Pyridoxine phosphate => Pyridoxal phosphate. Pyridoxine phosphate + Oxygen <=> Hydrogen peroxide + Pyridoxal phosphate (R00278, EC 1.4.3.5). Catalysed by pyridoxamine 5'-phosphate oxidase: pdxH (CRN91_06765).

[Thiamine biosynthesis, prokaryotes, AIR (+ DXP/tyrosine) => TMP/TPP (module M00127, partly present)]
1. Sulfur-carrier protein => Adenylyl-[sulfur-carrier protein]. Reaction R07459. No gene is listed for this step.
2. Adenylyl-[sulfur-carrier protein] => Thiocarboxy-[sulfur-carrier protein]. Reaction R07461. No gene is listed for this step.
3. New starting compound: L-Tyrosine => Iminoglycine. Reaction R10246. No gene is listed for this step.
4. 1-Deoxy-D-xylulose 5-phosphate + Iminoglycine + Thiocarboxy-[sulfur-carrier protein] => 2-[(2R,5Z)-2-Carboxy-4-methylthiazol-5(2H)-ylidene]ethyl phosphate. 1-Deoxy-D-xylulose 5-phosphate + Iminoglycine + Thiocarboxy-[sulfur-carrier protein] <=> 2-[(2R,5Z)-2-Carboxy-4-methylthiazol-5(2H)-ylidene]ethyl phosphate + Sulfur-carrier protein + 2 H2O (R10247, EC 2.8.1.10). Catalysed by thiazole synthase: CRN91_03690.
5. 2-[(2R,5Z)-2-Carboxy-4-methylthiazol-5(2H)-ylidene]ethyl phosphate => 2-(2-Carboxy-4-methylthiazol-5-yl)ethyl phosphate. Reaction R09977. No gene is listed for this step.
6. New starting compound: Aminoimidazole ribotide => 4-Amino-2-methyl-5-(phosphooxymethyl)pyrimidine. Aminoimidazole ribotide + S-Adenosyl-L-methionine <=> 4-Amino-2-methyl-5-(phosphooxymethyl)pyrimidine + 5'-Deoxyadenosine + L-Methionine + Formate + CO (R03472, EC 4.1.99.17). Catalysed by phosphomethylpyrimidine synthase: CRN91_07115.
7. 4-Amino-2-methyl-5-(phosphooxymethyl)pyrimidine => 4-Amino-5-hydroxymethyl-2-methylpyrimidine diphosphate. ATP + 4-Amino-2-methyl-5-(phosphooxymethyl)pyrimidine <=> ADP + 4-Amino-5-hydroxymethyl-2-methylpyrimidine diphosphate (R04509, EC 2.7.4.7). Catalysed by hydroxymethylpyrimidine/phosphomethylpyrimidine kinase: CRN91_02805.
8. 4-Amino-5-hydroxymethyl-2-methylpyrimidine diphosphate + 2-(2-Carboxy-4-methylthiazol-5-yl)ethyl phosphate => Thiamin monophosphate. 4-Amino-5-hydroxymethyl-2-methylpyrimidine diphosphate + 2-(2-Carboxy-4-methylthiazol-5-yl)ethyl phosphate <=> Thiamin monophosphate + Diphosphate + CO2 (R10712, EC 2.5.1.3). Catalysed by thiamine-phosphate pyrophosphorylase: CRN91_00745.
9. Thiamin monophosphate => Thiamin diphosphate. ATP + Thiamin monophosphate <=> ADP + Thiamin diphosphate (R00617, EC 2.7.4.16). Catalysed by thiamine-monophosphate kinase: thiL (CRN91_07070).

[NAD biosynthesis, tryptophan => quinolinate => NAD (module M00912, partly present)]
1. L-Tryptophan => L-Formylkynurenine. Reaction R00678. No gene is listed for this step.
2. L-Formylkynurenine => L-Kynurenine. L-Formylkynurenine + H2O <=> Formate + L-Kynurenine (R01959, EC 3.5.1.9). Catalysed by arylformamidase: CRN91_03945.
3. L-Kynurenine => 3-Hydroxy-L-kynurenine. Reaction R01960. No gene is listed for this step.
4. 3-Hydroxy-L-kynurenine => 3-Hydroxyanthranilate. 3-Hydroxy-L-kynurenine + H2O <=> 3-Hydroxyanthranilate + L-Alanine (R02668, EC 3.7.1.3). Catalysed by kynureninase: CRN91_01935.
5. 3-Hydroxyanthranilate => 2-Amino-3-carboxymuconate semialdehyde. Reaction R02665. No gene is listed for this step.
6. 2-Amino-3-carboxymuconate semialdehyde => Quinolinate. Quinolinate + H2O <=> 2-Amino-3-carboxymuconate semialdehyde (R04293). Non-enzymatic.
7. Quinolinate => Nicotinate D-ribonucleotide. Reaction R03348 (nadC), as in step 3 of module M00115.
8. Nicotinate D-ribonucleotide => Deamino-NAD+. Reaction R03005 (nadD), as in step 4 of module M00115.
9. Deamino-NAD+ => NAD+. Reaction R00257 (CRN91_05955), as in step 5 of module M00115.

[Pantothenate biosynthesis, valine/L-aspartate => pantothenate (module M00119, partly present)]
1. L-Valine <=> 3-Methyl-2-oxobutanoic acid. L-Valine + 2-Oxoglutarate <=> 3-Methyl-2-oxobutanoic acid + L-Glutamate (R01214, EC 2.6.1.42). Catalysed by branched-chain amino acid aminotransferase: CRN91_05475.
2. 3-Methyl-2-oxobutanoic acid => 2-Dehydropantoate. 5,10-Methylenetetrahydrofolate + 3-Methyl-2-oxobutanoic acid + H2O <=> Tetrahydrofolate + 2-Dehydropantoate (R01226, EC 2.1.2.11). Catalysed by 3-methyl-2-oxobutanoate hydroxymethyltransferase: panB (CRN91_07090).
3. 2-Dehydropantoate => (R)-Pantoate. Reaction R02472. No gene is listed for this step.
4. New starting compound: L-Aspartate => beta-Alanine. Reaction R00489. No gene is listed for this step.
5. (R)-Pantoate + beta-Alanine => Pantothenate. ATP + (R)-Pantoate + beta-Alanine <=> AMP + Diphosphate + Pantothenate (R02473, EC 6.3.2.1). Catalysed by pantoate--beta-alanine ligase: CRN91_07085.

[Further reactions]
  Demethylmenaquinol => Menaquinol. Demethylmenaquinol + S-Adenosyl-L-methionine <=> Menaquinol + S-Adenosyl-L-homocysteine (R09736, EC 2.1.1.163). Catalysed by demethylmenaquinone methyltransferase / 2-methoxy-6-polyprenyl-1,4-benzoquinol methylase: CRN91_01215.
  Cob(II)yrinate a,c diamide => Adenosyl cobyrinate a,c diamide. 2 ATP + 2 Cob(II)yrinate a,c diamide + [Reduced NADPH---hemoprotein reductase] <=> 2 Triphosphate + 2 Adenosyl cobyrinate a,c diamide + [Oxidized NADPH---hemoprotein reductase] (R12184, EC 2.5.1.17). Catalysed by cob(I)alamin adenosyltransferase: cobO (CRN91_05805).
  Coproporphyrin III => Fe-coproporphyrin III. Fe-coproporphyrin III + 2 H+ <=> Coproporphyrin III + Fe2+ (R11329, EC 4.99.1.9). Catalysed by protoporphyrin/coproporphyrin ferrochelatase: CRN91_05445.
  D-Glucose 1-phosphate => UDP-glucose. UTP + D-Glucose 1-phosphate <=> Diphosphate + UDP-glucose (R00289, EC 2.7.7.9). Catalysed by UTP--glucose-1-phosphate uridylyltransferase: galU (CRN91_03480).
  UDP-glucose => UDP-glucuronate. UDP-glucose + H2O + 2 NAD+ <=> UDP-glucuronate + 2 NADH + 2 H+ (R00286, EC 1.1.1.22). Catalysed by UDPglucose 6-dehydrogenase: CRN91_03415.
  3-Aminopropanal => beta-Alanine. 3-Aminopropanal + NAD+ + H2O <=> beta-Alanine + NADH + H+ (R00904, EC 1.2.1.3). Catalysed by aldehyde dehydrogenase (NAD+): CRN91_05100, CRN91_06850.
  8-Amino-7-(carboxyamino)nonanoate => Dethiobiotin. 8-Amino-7-(carboxyamino)nonanoate + ATP <=> Dethiobiotin + ADP + Orthophosphate (R12934, EC 6.3.3.3). Catalysed by dethiobiotin synthetase: bioD.
  4-Amino-4-deoxychorismate => 4-Aminobenzoate. 4-Amino-4-deoxychorismate <=> 4-Aminobenzoate + Pyruvate (R05553, EC 4.1.3.38). Catalysed by 4-amino-4-deoxychorismate lyase: pabC (CRN91_08385).
  Phylloquinone => Phylloquinol. Phylloquinone + NADH + H+ <=> Phylloquinol + NAD+ (R03816, EC 1.6.5.2). Catalysed by NAD(P)H dehydrogenase (quinone): CRN91_00310.
  Heme => Heme O. Heme + H2O + trans,trans-Farnesyl diphosphate <=> Heme O + Diphosphate (R07411, EC 2.5.1.141). Catalysed by heme o synthase: CRN91_01515.
  Heme O => Heme A. Heme O + H2O + 2 Acceptor <=> Heme A + 2 Reduced acceptor (R07412, EC 1.17.99.9). Catalysed by heme a synthase: CRN91_01530.
  GTP => 7,8-Dihydroneopterin 3'-triphosphate. GTP + H2O <=> 7,8-Dihydroneopterin 3'-triphosphate + Formate (R00424, EC 3.5.4.16). Catalysed by GTP cyclohydrolase IB: CRN91_03810.
  4-Methyl-5-(2-phosphooxyethyl)thiazole + 4-Amino-5-hydroxymethyl-2-methylpyrimidine diphosphate => Thiamin monophosphate. 4-Amino-5-hydroxymethyl-2-methylpyrimidine diphosphate + 4-Methyl-5-(2-phosphooxyethyl)thiazole <=> Diphosphate + Thiamin monophosphate (R03223, EC 2.5.1.3). Catalysed by thiamine-phosphate pyrophosphorylase: CRN91_00745.
  Menaquinone => Menaquinol. Menaquinone + H+ + NADH <=> Menaquinol + NAD+ (R02964, EC 1.6.5.2). Catalysed by NAD(P)H dehydrogenase (quinone): CRN91_00310.
  NAD+ => NADP+. ATP + NAD+ <=> ADP + NADP+ (R00104, EC 2.7.1.23). Catalysed by NAD+ kinase: CRN91_01120.
  Dihydrofolate <=> Folate. Dihydrofolate + NAD+ <=> Folate + NADH + H+ (R02235, EC 1.5.1.3). Catalysed by dihydrofolate reductase: CRN91_02285.
  Folate => Tetrahydrofolate. Tetrahydrofolate + 2 NAD+ <=> Folate + 2 NADH + 2 H+ (R00937, EC 1.5.1.3). Catalysed by dihydrofolate reductase: CRN91_02285.
  Tetrahydrofolate <=> THF-L-glutamate. ATP + Tetrahydrofolate + L-Glutamate <=> ADP + Orthophosphate + THF-L-glutamate (R00942, EC 6.3.2.17). Catalysed by dihydrofolate synthase / folylpolyglutamate synthase: CRN91_02410.
  Folate => Tetrahydrofolate. Tetrahydrofolate + 2 NADP+ <=> Folate + 2 NADPH + 2 H+ (R00940, EC 1.5.1.3). Catalysed by dihydrofolate reductase: CRN91_02285.
  Dihydrofolate <=> Folate. Dihydrofolate + NADP+ <=> Folate + NADPH + H+ (R02236, EC 1.5.1.3). Catalysed by dihydrofolate reductase: CRN91_02285.
  4-Amino-5-hydroxymethyl-2-methylpyrimidine => 4-Amino-2-methyl-5-(phosphooxymethyl)pyrimidine. ATP + 4-Amino-5-hydroxymethyl-2-methylpyrimidine <=> ADP + 4-Amino-2-methyl-5-(phosphooxymethyl)pyrimidine (R03471, EC 2.7.1.49). Catalysed by hydroxymethylpyrimidine/phosphomethylpyrimidine kinase: CRN91_02805.
  Enzyme N6-(dihydrolipoyl)lysine <=> Enzyme N6-(lipoyl)lysine. Enzyme N6-(dihydrolipoyl)lysine + NAD+ <=> Enzyme N6-(lipoyl)lysine + NADH + H+ (R07618, EC 1.8.1.4). Catalysed by dihydrolipoyl dehydrogenase: lpdA (CRN91_02690).
  L-Methionine => S-Adenosyl-L-methionine. Orthophosphate + Diphosphate + S-Adenosyl-L-methionine <=> ATP + L-Methionine + H2O (R00177, EC 2.5.1.6). Catalysed by S-adenosylmethionine synthetase: CRN91_07460.
  Cob(I)alamin => Cobamide coenzyme. ATP + Cob(I)alamin <=> Triphosphate + Cobamide coenzyme (R01492, EC 2.5.1.17). Catalysed by cob(I)alamin adenosyltransferase: cobO.
  Biopterin => Tetrahydrobiopterin. Tetrahydrobiopterin + 2 NADP+ <=> Biopterin + 2 NADPH + 2 H+ (R01812, EC 1.5.1.33). Catalysed by pteridine reductase: CRN91_06750.
  L-Cysteine => [Enzyme]-S-sulfanylcysteine. [Enzyme]-cysteine + L-Cysteine <=> [Enzyme]-S-sulfanylcysteine + L-Alanine (R07460, EC 2.8.1.7). Catalysed by cysteine desulfurase: CRN91_05510.
  Biopterin => 7,8-Dihydrobiopterin. 7,8-Dihydrobiopterin + NADP+ <=> Biopterin + NADPH + H+ (R12644, EC 1.5.1.33). Catalysed by pteridine reductase: CRN91_06750.
  7,8-Dihydrobiopterin => Tetrahydrobiopterin. Tetrahydrobiopterin + NADP+ <=> 7,8-Dihydrobiopterin + NADPH + H+ (R11765, EC 1.5.1.3, 1.5.1.33). Catalysed by dihydrofolate reductase: CRN91_02285; pteridine reductase: CRN91_06750.
  THF-polyglutamate <=> THF-polyglutamate. ATP + THF-polyglutamate(n) + L-Glutamate <=> ADP + Orthophosphate + THF-polyglutamate(n+1) (R04241, EC 6.3.2.17). Catalysed by dihydrofolate synthase / folylpolyglutamate synthase: CRN91_02410.

[Modules complete in this genome]
  Adenine ribonucleotide biosynthesis, IMP => ADP,ATP (M00049)
  Pyrimidine ribonucleotide biosynthesis, UMP => UDP/UTP,CDP/CTP (M00052)
  C1-unit interconversion, prokaryotes (M00140)
  NAD biosynthesis, aspartate => quinolinate => NAD (M00115)
  Glutathione biosynthesis, glutamate => glutathione (M00118)
  Coenzyme A biosynthesis, pantothenate => CoA (M00120)
  Heme biosynthesis, plants and bacteria, glutamate => heme (M00121)
  Biotin biosynthesis, pimeloyl-ACP/CoA => biotin (M00123)
  Pimeloyl-ACP biosynthesis, BioC-BioH pathway, malonyl-ACP => pimeloyl-ACP (M00572)
  Lipoic acid biosynthesis, plants and bacteria, octanoyl-ACP => dihydrolipoyl-E2/H (M00881)
  Molybdenum cofactor biosynthesis, GTP => molybdenum cofactor (M00880)
